Phenylalanine, tyrosine and tryptophan biosynthesis in Mediterraneibacter glycyrrhizinilyticus
Subsystem of 342942.7 (emmamglass/ProbioticsAndWomensHealth), a genome-scale metabolic model of Mediterraneibacter glycyrrhizinilyticus. It holds 22 reactions and 25 genes.
The model file names no subsystems; reactions are grouped by the subsystem or pathway that their identifiers have in BiGG, VMH, KEGG or MetaCyc, so a group may be only a fragment of its pathway.
Identifiers like csci:HDCHBGLK_02874 are KEGG genes, often of other species, which seem to stand in for this genome's matching genes.

reaction | equation | compartment | EC | gene rule | PMID
L-Arogenate hydro-lyase (decarboxylating) | Pretyrosine + H+ → L-Phenylalanine + H2O + CO2 | cytosol | 4.2.1.51, 4.2.1.91 | csci:HDCHBGLK_02874 or pap:PSPA7_1651 or ful:C4N20_13790 | -
L-arogenate:2-oxoglutarate aminotransferase | Oxaloacetate + Pretyrosine ⇌ L-Aspartate + Prephenate | cytosol | 2.6.1.57, 2.6.1.78 | mdv:C5Q96_00430 | -
Prephenate Dehydratase | Prephenate + H+ → Phenylpyruvate + H2O + CO2 | cytosol | 4.2.1.51, 4.2.1.91 | csci:HDCHBGLK_02874 or pap:PSPA7_1651 or ful:C4N20_13790 | -
Prephenate Dehydrogenase | NAD + Prephenate → NADH + CO2 + p-hydroxyphenylpyruvate | cytosol | 1.3.1.12 | rto:RTO_04730 | -
ATP:shikimate 3-phosphotransferase | Shikimate + ATP ⇌ ADP + H+ + 3-phosphoshikimate | cytosol | 2.7.1.71 | csci:HDCHBGLK_03549 or rto:RTO_30280 | -
3-Phosphoshikimate 1-Carboxyvinyltransferase | 3-phosphoshikimate + Phosphoenolpyruvate → 5-O--1-Carboxyvinyl-3-phosphoshikimate + Phosphate | cytosol | 2.5.1.19 | rto:RTO_04720 | -
Chorismate Synthase | 5-O--1-Carboxyvinyl-3-phosphoshikimate → Phosphate + Chorismate | cytosol | 4.2.3.5 | brv:CFK39_00005 or rto:RTO_20010 | -
ANS | Chorismate + L-Glutamine → Anthranilate + Pyruvate + L-Glutamate + H+ | cytosol | 4.1.3.27 | rgn:RGna_10090 or sen:SACE_5354 or rgn:RGna_10085 | -
ANPRT | Anthranilate + PRPP → PPi + H+ + N-5-phosphoribosyl-anthranilate | cytosol | 2.4.2.18 | ere:EUBREC_2978 or daa:AKL17_1428 | -
Pra Isomerase | N-5-phosphoribosyl-anthranilate ⇌ 1-(2-carboxyphenylamino)-1-deoxyribulose 5-phosphate | cytosol | 5.3.1.24 | rgn:RGna_10070 | -
1-(2-Carboxyphenylamino)-1-deoxy-D-ribulose-5-phosphate | H+ + 1-(2-carboxyphenylamino)-1-deoxyribulose 5-phosphate → H2O + CO2 + Indoleglycerol phosphate | cytosol | 4.1.1.48 | rgn:RGna_10075 | -
(1S,2R)-1-C-(Indol-3-Yl)Glycerol 3-Phosphate D-Glyceraldehyde-3-Phosphate-Lyase | Indoleglycerol phosphate ⇌ indol + Glyceraldehyde3-phosphate | cytosol | 4.1.2.8, 4.2.1.20 | rix:RO1_08030 or era:ERE_11680 or rgn:RGna_10065 | -
L-Serine hydro-lyase (adding indoleglycerol-phosphate) | L-Serine + indol → L-Tryptophan + H2O | cytosol | 4.2.1.122, 4.2.1.20 | rix:RO1_08030 or era:ERE_11680 or rgn:RGna_10065 | -
Chorismate Pyruvate-Lyase (Amino-Accepting; Anthranilate-Forming) | NH3 + Chorismate → H2O + Pyruvate + H+ + Anthranilate | cytosol | 4.1.3.27 | rgn:RGna_10090 or sen:SACE_5354 or rgn:RGna_10085 | -
Chorismate Mutase | Chorismate → Prephenate | cytosol | 5.4.99.5 | csci:HDCHBGLK_02874 | -
Dahpsyn-Rxn.N | H2O + Phosphoenolpyruvate + D-Erythrose4-phosphate → DAHP + Phosphate | cytosol | 2.5.1.54, 4.1.2.15 | rto:RTO_26110 or rgn:RGna_02135 | -
3-Dehydroquinate-Synthase-Rxn.D | DAHP → Phosphate + 5-Dehydroquinate | cytosol | 4.2.3.4 | rto:RTO_26100 | -
3-DEHYDROQUINATE-DEHYDRATASE-RXN | 5-Dehydroquinate ⇌ 3-Dehydroshikimate + H2O | cytosol | 4.2.1.10 | arf:AR1Y2_1549 | -
shikimate:NAD+ 3-oxidoreductase | NAD + Shikimate ⇌ NADH + H+ + 3-Dehydroshikimate | cytosol | 1.1.1.-, 1.1.1.282 | rgn:RGna_17085 | -
Shikimate 5-Dehydrogenase | NADP + Shikimate ⇌ NADPH + H+ + 3-Dehydroshikimate | cytosol | 1.1.1.25, 1.1.1.282 | rgn:RGna_17085 | -
L-quinate:NADP+ 3-oxidoreductase | Quinate + NADP ⇌ NADPH + H+ + 5-Dehydroquinate | cytosol | 1.1.1.282 | rgn:RGna_17085 | -
L-Quinate:Nad+ 3-Oxidoreductase | Quinate + NAD ⇌ 5-Dehydroquinate + NADH + H+ | cytosol | 1.1.1.24, 1.1.1.282 | rgn:RGna_17085 | -

Genes: rix:RO1_08030, era:ERE_11680, rgn:RGna_10065, rgn:RGna_10090, sen:SACE_5354, rgn:RGna_10085, csci:HDCHBGLK_02874, pap:PSPA7_1651, ful:C4N20_13790, rgn:RGna_10070, mdv:C5Q96_00430, rto:RTO_04720, rgn:RGna_10075, brv:CFK39_00005, rto:RTO_20010, csci:HDCHBGLK_03549, rto:RTO_30280, arf:AR1Y2_1549, ere:EUBREC_2978, daa:AKL17_1428, rto:RTO_26110, rgn:RGna_02135, rgn:RGna_17085, rto:RTO_26100, rto:RTO_04730